# Cardiolipin Biosynthesis CL(i-14:0/i-13:0/a-25:0/i-18:0) (SMP0062071, PW063023)

Organism: Homo sapiens
Category: Disease

## Description
Cardiolipin (CL) is an important component of the inner mitochondrial membrane where it constitutes about 20% of the total lipid composition. It is essential for the optimal function of numerous enzymes that are involved in mitochondrial energy metabolism. (Wikipedia) Cardiolipin biosynthesis occurs mainly in the mitochondria, but there also exists an alternative synthesis route for CDP-diacylglycerol that takes place in the endoplasmic reticulum. This second route may supplement this pathway. All membrane-localized enzymes are coloured dark green in the image. First, dihydroxyacetone phosphate (or glycerone phosphate) from glycolysis is used by the cytosolic enzyme glycerol-3-phosphate dehydrogenase [NAD(+)] to synthesize sn-glycerol 3-phosphate. Second, the mitochondrial outer membrane enzyme glycerol-3-phosphate acyltransferase esterifies an acyl-group to the sn-1 position of sn-glycerol 3-phosphate to form 1-acyl-sn-glycerol 3-phosphate (lysophosphatidic acid or LPA). Third, the enzyme 1-acyl-sn-glycerol-3-phosphate acyltransferase converts LPA into phosphatidic acid (PA or 1,2-diacyl-sn-glycerol 3-phosphate) by esterifying an acyl-group to the sn-2 position of the glycerol backbone. PA is then transferred to the inner mitochondrial membrane to continue cardiolipin synthesis. Fourth, magnesium-dependent phosphatidate cytidylyltransferase catalyzes the conversion of PA into CDP-diacylglycerol. Fifth, CDP-diacylglycerol--glycerol-3-phosphate 3-phosphatidyltransferase synthesizes phosphatidylglycerophosphate (PGP). Sixth, phosphatidylglycerophosphatase and protein-tyrosine phosphatase dephosphorylates PGP to form phosphatidylglycerol (PG). Last, cardiolipin synthase catalyzes the synthesis of cardiolipin by transferring a phosphatidyl group from a second CDP-diacylglycerol to PG. It requires a divalent metal cation cofactor. Newly synthesized cardiolipins undergo remodeling, a process carried out by the enzyme tafazzin. A mutated tafazzin gene disrupts this post-synthetic remodeling and causes Barth syndrome (BTHS), an X-linked human disease (PMID: 16973164). BTHS patients seem to lack acyl specificity and consequently, many potential cardiolipin species can exist (PMID: 16226238).

## Proteins
Phosphatidate cytidylyltransferase 2 (CDS2, O95674); Cardiolipin synthase (CRLS1, Q9UJA2); CDP-diacylglycerol--glycerol-3-phosphate 3-phosphatidyltransferase, mitochondrial (PGS1, Q32NB8); Glycerol-3-phosphate acyltransferase 1, mitochondrial (GPAM, Q9HCL2); Glycerol-3-phosphate dehydrogenase [NAD(+)], cytoplasmic (GPD1, P21695); Phosphatidylglycerophosphatase and protein-tyrosine phosphatase 1 (PTPMT1, Q8WUK0); 1-acyl-sn-glycerol-3-phosphate acyltransferase epsilon (AGPAT5, Q9NUQ2)

## Metabolites
CDP-DG(a-25:0/i-18:0); CDP-DG(i-14:0/i-13:0); CL(i-14:0/i-13:0/a-25:0/i-18:0); Coenzyme A; Cytidine monophosphate; Cytidine triphosphate; Dihydroxyacetone phosphate; Glycerol 3-phosphate; Hydrogen Ion; Isotetradecanoyl-CoA; Isotridecanoyl-CoA; LPA(i-14:0/0:0); NAD; NADH; PA(i-14:0/i-13:0); PG(i-14:0/i-13:0); PGP(i-14:0/i-13:0); Phosphate; Pyrophosphate; Water

## Reactions and transport
1. NADH + Dihydroxyacetone phosphate + Hydrogen Ion => NAD + Glycerol 3-phosphate; catalysed by Glycerol-3-phosphate dehydrogenase [NAD(+)], cytoplasmic (GPD1)
2. Isotetradecanoyl-CoA + Glycerol 3-phosphate => Coenzyme A + LPA(i-14:0/0:0); catalysed by Glycerol-3-phosphate acyltransferase 1, mitochondrial (GPAM)
3. LPA(i-14:0/0:0) + Isotridecanoyl-CoA => PA(i-14:0/i-13:0) + Coenzyme A; catalysed by 1-acyl-sn-glycerol-3-phosphate acyltransferase epsilon (AGPAT5)
4. PA(i-14:0/i-13:0) + Cytidine triphosphate => CDP-DG(i-14:0/i-13:0) + Pyrophosphate; catalysed by Phosphatidate cytidylyltransferase 2 (CDS2); EC 2.7.7.41
5. CDP-DG(i-14:0/i-13:0) + Glycerol 3-phosphate => Cytidine monophosphate + PGP(i-14:0/i-13:0); catalysed by CDP-diacylglycerol--glycerol-3-phosphate 3-phosphatidyltransferase, mitochondrial (PGS1); EC 2.7.8.5
6. Water + PGP(i-14:0/i-13:0) => PG(i-14:0/i-13:0) + Phosphate; catalysed by Phosphatidylglycerophosphatase and protein-tyrosine phosphatase 1 (PTPMT1)
7. PG(i-14:0/i-13:0) + CDP-DG(a-25:0/i-18:0) => Cytidine monophosphate + CL(i-14:0/i-13:0/a-25:0/i-18:0); catalysed by Cardiolipin synthase (CRLS1)

## Linked pathways
Glycolysis via Dihydroxyacetone phosphate

## References
PMID 16678169, PMID 21173190, PMID 22409430, PMID 18238778, PMID 16460752, PMID 24549054, PMID 7772607, PMID 14702039, PMID 17974005